pentose phosphate pathway (non-oxidative branch) II in an organism or community that the file does not name
Subsystem of output_orthofinder_from_LF82 (PaulineGHG/aucomana), a genome-scale metabolic model of an organism or community that the file does not name. It holds 5 reactions and 6 genes.

1. Fructose-bisphosphate aldolase class 2 (SEDOBISALDOL-RXN)
   D-sedoheptulose 1,7-bisphosphate <=> glycerone phosphate + D-erythrose 4-phosphate  (cytosol)
   Genes: ECIAI1_3045

2. Transketolase 2 (2TRANSKETO-RXN)
   D-erythrose 4-phosphate + D-xylulose 5-phosphate <=> β-D-fructofuranose 6-phosphate + D-glyceraldehyde 3-phosphate  (cytosol)
   Genes: ECIAI1_2513

3. Transketolase 1 (1TRANSKETO-RXN)
   D-sedoheptulose 7-phosphate + D-glyceraldehyde 3-phosphate <=> D-ribose 5-phosphate + D-xylulose 5-phosphate  (cytosol)
   Genes: (ECIAI1_3060) or (ECIAI1_2513)

4. ribose-5-phosphate isomerase A (RIB5PISOM-RXN)
   D-ribose 5-phosphate <=> D-ribulose 5-phosphate  (cytosol)
   Genes: (ECIAI1_3034) or (ECIAI1_4320)

5. ribulose-phosphate 3-epimerase (RIBULP3EPIM-RXN)
   D-ribulose 5-phosphate <=> D-xylulose 5-phosphate  (cytosol)
   Genes: ECIAI1_3524

Genes: ECIAI1_3060, ECIAI1_2513, ECIAI1_3034, ECIAI1_4320, ECIAI1_3524, ECIAI1_3045